Organism: Mus musculus
Category: Metabolic
Propagated by homology from PW024327

Description:
A triglyceride (TG, triacylglycerol, TAG, or triacylglyceride) is an ester derived from glycerol and three fatty acids. Triglycerides are the main constituents of body fat in humans and other animals, as well as vegetable fat. They are also present in the blood to enable the bidirectional transference of adipose fat and blood glucose from the liver, and are a major component of human skin oils. (Wikipedia) De novo biosynthesis of triglycerides is also known as the phosphatidic acid pathway, and it is mainly associated with the liver and adipose tissue. All membrane-localized enzymes are coloured dark green in the image. First, dihydroxyacetone phosphate (or glycerone phosphate) from glycolysis is used by the cytosolic enzyme glycerol-3-phosphate dehydrogenase [NAD(+)] to synthesize sn-glycerol 3-phosphate. Second, the mitochondrial outer membrane enzyme glycerol-3-phosphate acyltransferase esterifies an acyl-group to the sn-1 position of sn-glycerol 3-phosphate to form 1-acyl-sn-glycerol 3-phosphate (lysophosphatidic acid or LPA). The next three steps are localized to the endoplasmic reticulum membrane. The enzyme 1-acyl-sn-glycerol-3-phosphate acyltransferase converts LPA into phosphatidic acid (1,2-diacyl-sn-glycerol 3-phosphate) by esterifying an acyl-group to the sn-2 position of the glycerol backbone. Next, magnesium-dependent phosphatidate phosphatase catalyzes the conversion of phosphatidic acid into diacylglycerol. Last, the enzyme diacylglycerol O-acyltransferase synthesizes triacylglycerol from diacylglycerol and a fatty acyl-CoA.

Reactions among these elements:
1. Dihydroxyacetone phosphate + NADH => Glycerol 3-phosphate + NAD; catalyst: Glycerol-3-phosphate dehydrogenase [NAD(+)], cytoplasmic (Gpd1)
2. Erucoyl-CoA + Glycerol 3-phosphate => Coenzyme A + LysoPA(22:1(13Z)/0:0); catalyst: Glycerol-3-phosphate acyltransferase (Gpam)
3. LysoPA(22:1(13Z)/0:0) + Stearoyl-CoA => Coenzyme A + PA(22:1(13Z)/18:0); catalyst: 1-Acyl-sn-glycerol-3-phosphate acyltransferase
4. PA(22:1(13Z)/18:0) + Water => DG(22:1(13Z)/18:0/0:0) + Phosphate; catalyst: Phosphatidate phosphatase
5. DG(22:1(13Z)/18:0/0:0) + Eicosapentaenoyl-CoA => TG(22:1(13Z)/18:0/20:5(5Z,8Z,11Z,14Z,17Z)) + Coenzyme A; catalyst: Diacylglycerol O-acyltransferase

Proteins:
Glycerol-3-phosphate dehydrogenase [NAD(+)], cytoplasmic (Gpd1, P13707); Glycerol-3-phosphate dehydrogenase [NAD(+)], cytoplasmic (Gpd1, Q5DTS5); Glycerol-3-phosphate acyltransferase; 1-acyl-sn-glycerol-3-phosphate acyltransferase

Genes in the diagram:
Gpam, Agpat1, Lpin1, Dgat1

Metabolites:
Coenzyme A; DG(22:1(13Z)/18:0/0:0); Dihydroxyacetone phosphate; Eicosapentaenoyl-CoA; Erucoyl-CoA; Glycerol 3-phosphate; Hydrogen Ion; LysoPA(22:1(13Z)/0:0); NAD; NADH; PA(22:1(13Z)/18:0); Phosphate; Stearoyl-CoA; TG(22:1(13Z)/18:0/20:5(5Z,8Z,11Z,14Z,17Z)); Water

Pathway: De Novo Triacylglycerol Biosynthesis TG(22:1(13Z)/18:0/20:5(5Z,8Z,11Z,14Z,17Z)) (PW138483)